# Microbial metabolism in diverse environments - Cupriavidus nantongensis (part 1 of 3)
KEGG pathway cnan01120
Organism: Cupriavidus nantongensis (Prokaryotes > Bacteria > Betaproteobacteria > Cupriavidus)
Projected from a reference pathway through KEGG orthologs, so not all of it need apply to this organism.
Class: Pathway map

Catechol meta-cleavage, catechol => acetyl-CoA / 4-methylcatechol => propanoyl-CoA (module M00569, complete in this genome)
(1) Catechol <=> 2-Hydroxymuconate semialdehyde. Catechol + Oxygen <=> 2-Hydroxymuconate semialdehyde (R00816, EC 1.13.11.2). Catalysed by catechol 2,3-dioxygenase: A2G96_22760.
(2) 2-Hydroxymuconate semialdehyde <=> 2-Hydroxymuconate. 2-Hydroxymuconate semialdehyde + NAD+ + H2O <=> 2-Hydroxymuconate + NADH + H+ (R02762, EC 1.2.1.85). Catalysed by aminomuconate-semialdehyde/2-hydroxymuconate-6-semialdehyde dehydrogenase: A2G96_09310, A2G96_22765.
(3) 2-Hydroxymuconate <=> gamma-Oxalocrotonate (R03966, EC 5.3.2.6). Catalysed by 4-oxalocrotonate tautomerase: A2G96_17405, A2G96_19760, A2G96_22780.
(4) gamma-Oxalocrotonate <=> 2-Hydroxy-2,4-pentadienoate. gamma-Oxalocrotonate <=> 2-Hydroxy-2,4-pentadienoate + CO2 (R02602, EC 4.1.1.77). Catalysed by 2-oxo-3-hexenedioate decarboxylase: A2G96_22775.
(5) 2-Hydroxy-2,4-pentadienoate <=> 4-Hydroxy-2-oxopentanoate. 2-Hydroxy-2,4-pentadienoate + H2O <=> 4-Hydroxy-2-oxopentanoate (R02601, EC 4.2.1.80). Catalysed by 2-oxopent-4-enoate/cis-2-oxohex-4-enoate hydratase: A2G96_22770.
(6) 4-Hydroxy-2-oxopentanoate <=> Pyruvate + Acetaldehyde. Acetaldehyde + Pyruvate <=> 4-Hydroxy-2-oxopentanoate (R00750, EC 4.1.3.39). Catalysed by 4-hydroxy 2-oxovalerate aldolase: A2G96_22790.
(7) Acetaldehyde <=> Acetyl-CoA. Acetaldehyde + CoA + NAD+ <=> Acetyl-CoA + NADH + H+ (R00228, EC 1.2.1.10). Catalysed by acetaldehyde dehydrogenase: A2G96_22785.
(8) New starting compound: 4-Methylcatechol <=> 2-Hydroxy-5-methyl-cis,cis-muconic semialdehyde. 4-Methylcatechol + Oxygen <=> 2-Hydroxy-5-methyl-cis,cis-muconic semialdehyde (R05295, EC 1.13.11.2). Catalysed by catechol 2,3-dioxygenase: A2G96_22760.
(9) 2-Hydroxy-5-methyl-cis,cis-muconic semialdehyde <=> 2-Hydroxy-5-methyl-cis,cis-muconate. 2-Hydroxy-5-methyl-cis,cis-muconic semialdehyde + NAD+ + H2O <=> 2-Hydroxy-5-methyl-cis,cis-muconate + NADH + H+ (R05353, EC 1.2.1.85). Catalysed by aminomuconate-semialdehyde/2-hydroxymuconate-6-semialdehyde dehydrogenase: A2G96_09310, A2G96_22765.
(10) 2-Hydroxy-5-methyl-cis,cis-muconate <=> 2-Oxo-5-methyl-cis-muconate (R05389, EC 5.3.2.6). Catalysed by 4-oxalocrotonate tautomerase: A2G96_17405, A2G96_19760, A2G96_22780.
(11) 2-Oxo-5-methyl-cis-muconate <=> 2-Hydroxy-cis-hex-2,4-dienoate. 2-Oxo-5-methyl-cis-muconate <=> 2-Hydroxy-cis-hex-2,4-dienoate + CO2 (R05374, EC 4.1.1.77). Catalysed by 2-oxo-3-hexenedioate decarboxylase: A2G96_22775.
(12) 2-Hydroxy-cis-hex-2,4-dienoate <=> 4-Hydroxy-2-oxohexanoic acid. 2-Hydroxy-cis-hex-2,4-dienoate + H2O <=> 4-Hydroxy-2-oxohexanoic acid (R05864, EC 4.2.1.132). Catalysed by 2-oxopent-4-enoate/cis-2-oxohex-4-enoate hydratase: A2G96_22770.
(13) 4-Hydroxy-2-oxohexanoic acid <=> Pyruvate + Propanal. Reaction R05298. No gene is listed for this step.
(14) Propanal <=> Propanoyl-CoA. Reaction R09097. No gene is listed for this step.

Nicotinate degradation, nicotinate => fumarate (module M00622, complete in this genome)
(1) Nicotinate <=> 6-Hydroxynicotinate. Nicotinate + H2O + 2 Ferricytochrome <=> 6-Hydroxynicotinate + 2 Ferrocytochrome + 2 H+ (R09473, EC 1.17.2.1). Catalysed by nicotinate dehydrogenase subunit A: A2G96_05355; nicotinate dehydrogenase subunit B: A2G96_05350, A2G96_05390.
(2) 6-Hydroxynicotinate <=> 2,5-Dihydroxypyridine. 6-Hydroxynicotinate + NADH + Oxygen + H+ <=> 2,5-Dihydroxypyridine + NAD+ + CO2 + H2O (R08764, EC 1.14.13.114). Catalysed by 6-hydroxynicotinate 3-monooxygenase: A2G96_05360.
(3) 2,5-Dihydroxypyridine <=> N-Formylmaleamic acid. 2,5-Dihydroxypyridine + Oxygen <=> N-Formylmaleamic acid (R09125, EC 1.13.11.9). Catalysed by 2,5-dihydroxypyridine 5,6-dioxygenase: A2G96_05375, A2G96_17625.
(4) N-Formylmaleamic acid <=> Maleamate. N-Formylmaleamic acid + H2O <=> Maleamate + Formate (R09126, EC 3.5.1.106). Catalysed by N-formylmaleamate deformylase: A2G96_05370.
(5) Maleamate <=> Maleic acid. Maleic acid + Ammonia <=> Maleamate + H2O (R03540, EC 3.5.1.107). Catalysed by maleamate amidohydrolase: A2G96_05380.
(6) Maleic acid <=> Fumarate (R01087, EC 5.2.1.1). Catalysed by maleate isomerase: A2G96_01515, A2G96_05365.

Methylcitrate cycle (module M00982, complete in this genome)
(1) Oxaloacetate + Propanoyl-CoA <=> 2-Methylcitrate. 2-Methylcitrate + CoA <=> Propanoyl-CoA + Oxaloacetate + H2O (R00931, EC 2.3.3.5). Catalysed by 2-methylcitrate synthase: A2G96_12245, A2G96_16415.
(2) 2-Methylcitrate <=> 2-Methyl-trans-aconitate. 2-Methylcitrate <=> 2-Methyl-trans-aconitate + H2O (R11263, EC 4.2.1.117). Catalysed by 2-methylcitrate dehydratase (2-methyl-trans-aconitate forming): A2G96_12250.
(3) 2-Methyl-trans-aconitate <=> (Z)-But-2-ene-1,2,3-tricarboxylate (R11264, EC 5.3.3.-). Catalysed by 2-methylaconitate isomerase: A2G96_12255.
(4) (Z)-But-2-ene-1,2,3-tricarboxylate <=> (2S,3R)-3-Hydroxybutane-1,2,3-tricarboxylate. (2S,3R)-3-Hydroxybutane-1,2,3-tricarboxylate <=> (Z)-But-2-ene-1,2,3-tricarboxylate + H2O (R04425, EC 4.2.1.99). Catalysed by aconitate hydratase A / 2-methylisocitrate dehydratase: acnA (A2G96_16425).
(5) (2S,3R)-3-Hydroxybutane-1,2,3-tricarboxylate <=> Succinate. (2S,3R)-3-Hydroxybutane-1,2,3-tricarboxylate <=> Pyruvate + Succinate (R00409, EC 4.1.3.30). Catalysed by isocitrate/methylisocitrate lyase: A2G96_14600, A2G96_21880; methylisocitrate lyase: prpB (A2G96_12240).
(6) Succinate <=> Fumarate. Quinone + Succinate <=> Hydroquinone + Fumarate (R02164, EC 1.3.5.1). Catalysed by succinate dehydrogenase flavoprotein subunit: A2G96_16385; succinate dehydrogenase iron-sulfur subunit: sdhB (A2G96_16380); succinate dehydrogenase cytochrome b subunit: A2G96_16395; succinate dehydrogenase membrane anchor subunit: A2G96_16390; succinate dehydrogenase flavoprotein subunit: A2G96_22155; succinate dehydrogenase iron-sulfur subunit: A2G96_22140; succinate dehydrogenase subunit C: A2G96_22145; succinate dehydrogenase subunit D: A2G96_22150.
(7) Fumarate <=> (S)-Malate. (S)-Malate <=> Fumarate + H2O (R01082, EC 4.2.1.2). Catalysed by fumarate hydratase, class I: A2G96_15880; fumarate hydratase, class II: A2G96_31585.
(8) (S)-Malate <=> Oxaloacetate. (S)-Malate + NAD+ <=> Oxaloacetate + NADH + H+ (R00342, EC 1.1.1.37). Catalysed by malate dehydrogenase: A2G96_16405.

Pentose phosphate pathway, non-oxidative phase, fructose-6P => ribose-5P (module M00007, complete in this genome)
(1) D-Fructose 6-phosphate + D-Glyceraldehyde 3-phosphate <=> D-Erythrose 4-phosphate + D-Xylulose 5-phosphate (R01067, EC 2.2.1.1). Catalysed by transketolase: A2G96_19585.
(2) D-Erythrose 4-phosphate + D-Fructose 6-phosphate <=> Sedoheptulose 7-phosphate + D-Glyceraldehyde 3-phosphate. Sedoheptulose 7-phosphate + D-Glyceraldehyde 3-phosphate <=> D-Erythrose 4-phosphate + D-Fructose 6-phosphate (R08575, EC 2.2.1.2). Catalysed by transaldolase: A2G96_15170.
(3) Sedoheptulose 7-phosphate + D-Glyceraldehyde 3-phosphate <=> D-Ribose 5-phosphate + D-Xylulose 5-phosphate (R01641, EC 2.2.1.1). Catalysed by transketolase: A2G96_19585.
(4) D-Xylulose 5-phosphate <=> D-Ribulose 5-phosphate. D-Ribulose 5-phosphate <=> D-Xylulose 5-phosphate (R01529, EC 5.1.3.1). Catalysed by ribulose-phosphate 3-epimerase: A2G96_20385.
(5) D-Ribulose 5-phosphate <=> D-Ribose 5-phosphate. Reaction R01056. No gene is listed for this step.

Entner-Doudoroff pathway, glucose-6P => glyceraldehyde-3P + pyruvate (module M00008, complete in this genome)
(1) beta-D-Glucose 6-phosphate <=> D-Glucono-1,5-lactone 6-phosphate. beta-D-Glucose 6-phosphate + NADP+ <=> D-Glucono-1,5-lactone 6-phosphate + NADPH + H+ (R02736, EC 1.1.1.363, 1.1.1.49). Catalysed by glucose-6-phosphate 1-dehydrogenase: A2G96_02680, A2G96_31045.
(2) D-Glucono-1,5-lactone 6-phosphate <=> 6-Phospho-D-gluconate. D-Glucono-1,5-lactone 6-phosphate + H2O <=> 6-Phospho-D-gluconate (R02035, EC 3.1.1.31). Catalysed by 6-phosphogluconolactonase: A2G96_30250, A2G96_31040.
(3) 6-Phospho-D-gluconate <=> 2-Dehydro-3-deoxy-6-phospho-D-gluconate. 6-Phospho-D-gluconate <=> 2-Dehydro-3-deoxy-6-phospho-D-gluconate + H2O (R02036, EC 4.2.1.12). Catalysed by phosphogluconate dehydratase: A2G96_06910, A2G96_31050.
(4) 2-Dehydro-3-deoxy-6-phospho-D-gluconate <=> D-Glyceraldehyde 3-phosphate + Pyruvate (R05605, EC 4.1.2.14). Catalysed by 2-dehydro-3-deoxyphosphogluconate aldolase / (4S)-4-hydroxy-2-oxoglutarate aldolase: A2G96_26575.

Dissimilatory nitrate reduction, nitrate => ammonia (module M00530, complete in this genome)
(1) Nitrate => Nitrite. Nitrite + Acceptor + H2O <=> Nitrate + Reduced acceptor (R00798, EC 1.7.99.-). Catalysed by nitrate reductase / nitrite oxidoreductase, alpha subunit: narZ (A2G96_29475); nitrate reductase / nitrite oxidoreductase, beta subunit: narH (A2G96_29480); assimilatory nitrate reductase catalytic subunit: A2G96_23840; nitrate reductase gamma subunit: A2G96_29490; nitrate reductase (cytochrome): A2G96_24020; nitrate reductase (cytochrome), electron transfer subunit: A2G96_24015. Alternatively: Nitrate + Hydroquinone <=> Nitrite + Quinone + H2O (R09497, EC 1.7.5.1). Catalysed by nitrate reductase / nitrite oxidoreductase, alpha subunit: narZ; nitrate reductase / nitrite oxidoreductase, beta subunit: narH; nitrate reductase gamma subunit: A2G96_29490. Alternatively: 2 Ferrocytochrome + Nitrate <=> 2 Ferricytochrome + Nitrite + H2O (R03071, EC 1.9.6.1). Catalysed by nitrate reductase (cytochrome): A2G96_24020.
(2) Nitrite <=> Ammonia. Ammonia + 3 NAD+ + 2 H2O <=> Nitrite + 3 NADH + 3 H+ (R00787, EC 1.7.1.15, 1.7.1.4). Catalysed by nitrite reductase (NADH) large subunit: A2G96_23855; nitrite reductase (NADH) small subunit: A2G96_23850; nitrite reductase [NAD(P)H] large subunit: A2G96_23845.

Benzene degradation, benzene => catechol (module M00548, complete in this genome)
(1) Benzene <=> Phenol. Benzene + Oxygen + NADH + H+ <=> Phenol + NAD+ + H2O (R10042, EC 1.14.13.244). Catalysed by phenol/toluene 2-monooxygenase (NADH) P3/A3: A2G96_22740; phenol/toluene 2-monooxygenase (NADH) P1/A1: A2G96_22730; phenol/toluene 2-monooxygenase (NADH) P2/A2: A2G96_22735; phenol/toluene 2-monooxygenase (NADH) P4/A4: A2G96_22745; phenol/toluene 2-monooxygenase (NADH) P5/A5: A2G96_22750; phenol/toluene 2-monooxygenase (NADH) P0/A0: A2G96_22725.
(2) Phenol <=> Catechol. Phenol + Oxygen + NADH + H+ <=> Catechol + NAD+ + H2O (R10043, EC 1.14.13.244). Catalysed by phenol/toluene 2-monooxygenase (NADH) P3/A3: A2G96_22740; phenol/toluene 2-monooxygenase (NADH) P1/A1: A2G96_22730; phenol/toluene 2-monooxygenase (NADH) P2/A2: A2G96_22735; phenol/toluene 2-monooxygenase (NADH) P4/A4: A2G96_22745; phenol/toluene 2-monooxygenase (NADH) P5/A5: A2G96_22750; phenol/toluene 2-monooxygenase (NADH) P0/A0: A2G96_22725.

Phosphate acetyltransferase-acetate kinase pathway, acetyl-CoA => acetate (module M00579, complete in this genome)
(1) Acetyl-CoA <=> Acetyl phosphate. Acetyl-CoA + Orthophosphate <=> CoA + Acetyl phosphate (R00230, EC 2.3.1.8). Catalysed by phosphate acetyltransferase: A2G96_04405, A2G96_24685.
(2) Acetyl phosphate <=> Acetate. ATP + Acetate <=> ADP + Acetyl phosphate (R00315, EC 2.7.2.1). Catalysed by acetate kinase: A2G96_04400, A2G96_08775.

Reductive pentose phosphate cycle (Calvin cycle) (module M00165, partly present)
(1) CO2 + D-Ribulose 1,5-bisphosphate <=> 3-Phospho-D-glycerate. Reaction R00024. No gene is listed for this step.
(2) 3-Phospho-D-glycerate <=> 3-Phospho-D-glyceroyl phosphate. ATP + 3-Phospho-D-glycerate <=> ADP + 3-Phospho-D-glyceroyl phosphate (R01512, EC 2.7.2.3). Catalysed by phosphoglycerate kinase: A2G96_03990.
(3) 3-Phospho-D-glyceroyl phosphate <=> D-Glyceraldehyde 3-phosphate. D-Glyceraldehyde 3-phosphate + Orthophosphate + NAD+ <=> 3-Phospho-D-glyceroyl phosphate + NADH + H+ (R01061, EC 1.2.1.12, 1.2.1.59). Catalysed by glyceraldehyde 3-phosphate dehydrogenase (phosphorylating): A2G96_19580; glyceraldehyde-3-phosphate dehydrogenase (NAD(P)+) (phosphorylating): A2G96_08800. Alternatively: D-Glyceraldehyde 3-phosphate + Orthophosphate + NADP+ <=> 3-Phospho-D-glyceroyl phosphate + NADPH + H+ (R01063, EC 1.2.1.59). Catalysed by glyceraldehyde-3-phosphate dehydrogenase (NAD(P)+) (phosphorylating): A2G96_08800.
(4) D-Glyceraldehyde 3-phosphate <=> Glycerone phosphate (R01015, EC 5.3.1.1). Catalysed by triosephosphate isomerase (TIM): A2G96_06245.
(5) D-Glyceraldehyde 3-phosphate + Glycerone phosphate <=> D-Fructose 1,6-bisphosphate. D-Fructose 1,6-bisphosphate <=> Glycerone phosphate + D-Glyceraldehyde 3-phosphate (R01068, EC 4.1.2.13). Catalysed by fructose-bisphosphate aldolase, class I: A2G96_22400; fructose-bisphosphate aldolase, class II: A2G96_04000.
(6) D-Fructose 1,6-bisphosphate <=> D-Fructose 6-phosphate. D-Fructose 1,6-bisphosphate + H2O <=> D-Fructose 6-phosphate + Orthophosphate (R00762, EC 3.1.3.11). Catalysed by fructose-1,6-bisphosphatase I: A2G96_05995.
(7) D-Fructose 6-phosphate + D-Glyceraldehyde 3-phosphate <=> D-Erythrose 4-phosphate + D-Xylulose 5-phosphate. Reaction R01067 (A2G96_19585), as in step 1 of module M00007.
(8) D-Erythrose 4-phosphate + Glycerone phosphate <=> Sedoheptulose 1,7-bisphosphate. Sedoheptulose 1,7-bisphosphate <=> Glycerone phosphate + D-Erythrose 4-phosphate (R01829, EC 4.1.2.13). Catalysed by fructose-bisphosphate aldolase, class I: A2G96_22400; fructose-bisphosphate aldolase, class II: A2G96_04000.
(9) From the product of step 7: D-Erythrose 4-phosphate + D-Fructose 6-phosphate <=> Sedoheptulose 7-phosphate + D-Glyceraldehyde 3-phosphate. Reaction R08575 (A2G96_15170), as in step 2 of module M00007.
(10) From the product of step 8: Sedoheptulose 1,7-bisphosphate <=> Sedoheptulose 7-phosphate. Reaction R01845. No gene is listed for this step.
(11) Sedoheptulose 7-phosphate + D-Glyceraldehyde 3-phosphate <=> D-Ribose 5-phosphate + D-Xylulose 5-phosphate. Reaction R01641 (A2G96_19585), as in step 3 of module M00007.
(12) D-Ribose 5-phosphate <=> D-Ribulose 5-phosphate. Reaction R01056. No gene is listed for this step.
(13) From the product of step 11: D-Xylulose 5-phosphate <=> D-Ribulose 5-phosphate. Reaction R01529 (A2G96_20385), as in step 4 of module M00007.
(14) D-Ribulose 5-phosphate <=> D-Ribulose 1,5-bisphosphate. Reaction R01523. No gene is listed for this step.

Pentose phosphate pathway (Pentose phosphate cycle) (module M00004, partly present)
(1) beta-D-Glucose 6-phosphate <=> D-Glucono-1,5-lactone 6-phosphate. Reaction R02736 (A2G96_02680, A2G96_31045), as in step 1 of module M00008. Alternatively: beta-D-Glucose 6-phosphate + NAD+ <=> D-Glucono-1,5-lactone 6-phosphate + NADH + H+ (R10907, EC 1.1.1.363). Catalysed by glucose-6-phosphate 1-dehydrogenase: A2G96_02680, A2G96_31045.
(2) D-Glucono-1,5-lactone 6-phosphate <=> 6-Phospho-D-gluconate. Reaction R02035 (A2G96_30250, A2G96_31040), as in step 2 of module M00008.
(3) 6-Phospho-D-gluconate <=> D-Ribulose 5-phosphate. Reaction R01528 or R10221. No gene is listed for this step.
(4) D-Ribulose 5-phosphate <=> D-Xylulose 5-phosphate. Reaction R01529 (A2G96_20385), as in step 4 of module M00007.
(5) From the product of step 3: D-Ribulose 5-phosphate <=> D-Ribose 5-phosphate. Reaction R01056. No gene is listed for this step.
(6) D-Ribose 5-phosphate + D-Xylulose 5-phosphate <=> Sedoheptulose 7-phosphate + D-Glyceraldehyde 3-phosphate. Reaction R01641 (A2G96_19585), as in step 3 of module M00007.
(7) Sedoheptulose 7-phosphate + D-Glyceraldehyde 3-phosphate <=> D-Erythrose 4-phosphate + D-Fructose 6-phosphate. Reaction R08575 (A2G96_15170), as in step 2 of module M00007.
(8) D-Erythrose 4-phosphate + D-Xylulose 5-phosphate <=> D-Fructose 6-phosphate + D-Glyceraldehyde 3-phosphate. Reaction R01067 (A2G96_19585), as in step 1 of module M00007.
(9) D-Fructose 6-phosphate <=> alpha-D-Glucose 6-phosphate. alpha-D-Glucose 6-phosphate <=> D-Fructose 6-phosphate (R13199, EC 5.3.1.9). Catalysed by glucose-6-phosphate isomerase: A2G96_10665.
(10) alpha-D-Glucose 6-phosphate <=> beta-D-Glucose 6-phosphate (R02739, EC 5.3.1.9). Catalysed by glucose-6-phosphate isomerase: A2G96_10665.

Reductive citrate cycle (Arnon-Buchanan cycle) (module M00173, partly present)
(1) Acetyl-CoA <=> Pyruvate. Reaction R01196 or R10866. No gene is listed for this step.
(2) Pyruvate <=> Phosphoenolpyruvate. ATP + Pyruvate + H2O <=> AMP + Phosphoenolpyruvate + Orthophosphate (R00199, EC 2.7.9.2). Catalysed by pyruvate, water dikinase: A2G96_13875.
(3) Phosphoenolpyruvate <=> Oxaloacetate. Orthophosphate + Oxaloacetate <=> H2O + Phosphoenolpyruvate + CO2 (R00345, EC 4.1.1.31). Catalysed by phosphoenolpyruvate carboxylase: A2G96_18330.
(4) Oxaloacetate <=> (S)-Malate. Reaction R00342 (A2G96_16405), as in step 8 of module M00982.
(5) (S)-Malate <=> Fumarate. Reaction R01082 (A2G96_15880, A2G96_31585), as in step 7 of module M00982.
(6) Fumarate <=> Succinate. Reaction R02164 (A2G96_16385, sdhB, A2G96_16395, A2G96_16390, A2G96_22155, A2G96_22140, A2G96_22145, A2G96_22150), as in step 6 of module M00982.
(7) Succinate <=> Succinyl-CoA. ATP + Succinate + CoA <=> ADP + Orthophosphate + Succinyl-CoA (R00405, EC 6.2.1.5). Catalysed by succinyl-CoA synthetase alpha subunit: A2G96_03905; succinyl-CoA synthetase beta subunit: sucC (A2G96_03900).
(8) Succinyl-CoA <=> 2-Oxoglutarate. Reaction R01197. No gene is listed for this step.
(9) 2-Oxoglutarate <=> Isocitrate. Isocitrate + NADP+ <=> 2-Oxoglutarate + CO2 + NADPH + H+ (R00267, EC 1.1.1.42). Catalysed by isocitrate dehydrogenase: A2G96_19135, A2G96_24335.
(10) Isocitrate <=> cis-Aconitate. Isocitrate <=> cis-Aconitate + H2O (R01900, EC 4.2.1.3). Catalysed by aconitate hydratase A / 2-methylisocitrate dehydratase: acnA.
(11) cis-Aconitate <=> Citrate. Citrate <=> cis-Aconitate + H2O (R01325, EC 4.2.1.3). Catalysed by aconitate hydratase A / 2-methylisocitrate dehydratase: acnA.
(12) Citrate <=> (3S)-Citryl-CoA. Reaction R01322. No gene is listed for this step.
(13) (3S)-Citryl-CoA <=> Oxaloacetate + Acetyl-CoA. Reaction R00354. No gene is listed for this step.

Formaldehyde assimilation, serine pathway (module M00346, partly present)
(1) Glycine <=> L-Serine. 5,10-Methylenetetrahydrofolate + Glycine + H2O <=> Tetrahydrofolate + L-Serine (R00945, EC 2.1.2.1). Catalysed by glycine hydroxymethyltransferase: glyA (A2G96_18005).
(2) L-Serine <=> Hydroxypyruvate. L-Serine + Glyoxylate <=> Hydroxypyruvate + Glycine (R00588, EC 2.6.1.45). Catalysed by alanine-glyoxylate transaminase / serine-glyoxylate transaminase / serine-pyruvate transaminase: A2G96_27940.
(3) Hydroxypyruvate <=> D-Glycerate. D-Glycerate + NAD+ <=> Hydroxypyruvate + NADH + H+ (R01388, EC 1.1.1.81). Catalysed by glyoxylate/hydroxypyruvate/2-ketogluconate reductase: A2G96_16155.
(4) D-Glycerate <=> 2-Phospho-D-glycerate. D-Glycerate + ATP <=> 2-Phospho-D-glycerate + ADP (R08572, EC 2.7.1.165). Catalysed by glycerate 2-kinase: A2G96_00435, A2G96_03560.
(5) 2-Phospho-D-glycerate <=> Phosphoenolpyruvate. 2-Phospho-D-glycerate <=> Phosphoenolpyruvate + H2O (R00658, EC 4.2.1.11). Catalysed by enolase 1/2/3: eno (A2G96_06960).
(6) Phosphoenolpyruvate <=> Oxaloacetate. Reaction R00345 (A2G96_18330), as in step 3 of module M00173.
(7) Oxaloacetate <=> (S)-Malate. Reaction R00342 (A2G96_16405), as in step 8 of module M00982.
(8) (S)-Malate <=> L-Malyl-CoA. Reaction R01256. No gene is listed for this step.
(9) L-Malyl-CoA <=> Glyoxylate. Reaction R00473. No gene is listed for this step.
(10) Glyoxylate <=> Glycine. Reaction R00588 (A2G96_27940), as in step 2 of module M00346.

Phenylacetate degradation, phenylaxetate => acetyl-CoA/succinyl-CoA (module M00878, partly present)
(1) Phenylacetic acid <=> Phenylacetyl-CoA. ATP + Phenylacetic acid + CoA <=> AMP + Diphosphate + Phenylacetyl-CoA (R02539, EC 6.2.1.30). Catalysed by phenylacetate-CoA ligase: A2G96_20365.
(2) Phenylacetyl-CoA <=> 2-(1,2-Epoxy-1,2-dihydrophenyl)acetyl-CoA. Phenylacetyl-CoA + Oxygen + NADPH + H+ <=> 2-(1,2-Epoxy-1,2-dihydrophenyl)acetyl-CoA + H2O + NADP+ (R09838, EC 1.14.13.149). Catalysed by ring-1,2-phenylacetyl-CoA epoxidase subunit PaaC: A2G96_00035; ring-1,2-phenylacetyl-CoA epoxidase subunit PaaD: A2G96_00040; ring-1,2-phenylacetyl-CoA epoxidase subunit PaaE: A2G96_00045.
(3) 2-(1,2-Epoxy-1,2-dihydrophenyl)acetyl-CoA <=> 2-Oxepin-2(3H)-ylideneacetyl-CoA (R09837, EC 5.3.3.18). Catalysed by 2-(1,2-epoxy-1,2-dihydrophenyl)acetyl-CoA isomerase: A2G96_00395, A2G96_20355.
(4) 2-Oxepin-2(3H)-ylideneacetyl-CoA <=> 3-Oxo-5,6-dehydrosuberyl-CoA semialdehyde. Reaction R09836. No gene is listed for this step.
(5) 3-Oxo-5,6-dehydrosuberyl-CoA semialdehyde <=> 3-Oxo-5,6-dehydrosuberyl-CoA. Reaction R09820. No gene is listed for this step.
(6) 3-Oxo-5,6-dehydrosuberyl-CoA <=> 5-Carboxy-2-pentenoyl-CoA. 3-Oxo-5,6-dehydrosuberyl-CoA + CoA <=> 5-Carboxy-2-pentenoyl-CoA + Acetyl-CoA (R09839, EC 2.3.1.223). Catalysed by 2-(1,2-epoxy-1,2-dihydrophenyl)acetyl-CoA isomerase: A2G96_00395, A2G96_20355.
(7) 5-Carboxy-2-pentenoyl-CoA <=> (3S)-3-Hydroxyadipyl-CoA. 5-Carboxy-2-pentenoyl-CoA + H2O <=> (3S)-3-Hydroxyadipyl-CoA (R06942, EC 4.2.1.17). Catalysed by enoyl-CoA hydratase: A2G96_20335.
(8) (3S)-3-Hydroxyadipyl-CoA <=> 3-Oxoadipyl-CoA. (3S)-3-Hydroxyadipyl-CoA + NAD+ <=> 3-Oxoadipyl-CoA + NADH + H+ (R06941, EC 1.1.1.157). Catalysed by 3-hydroxybutyryl-CoA dehydrogenase: A2G96_02495, A2G96_06505, A2G96_25260.
(9) 3-Oxoadipyl-CoA <=> Succinyl-CoA. Succinyl-CoA + Acetyl-CoA <=> CoA + 3-Oxoadipyl-CoA (R00829, EC 2.3.1.16, 2.3.1.174). Catalysed by acetyl-CoA acyltransferase: A2G96_03420, A2G96_12180; 3-oxoadipyl-CoA thiolase: A2G96_21615.

Denitrification, nitrate => nitrogen (module M00529, partly present)
(1) Nitrate <=> Nitrite. Reaction R00798 (narZ, narH, A2G96_23840, A2G96_29490, A2G96_24020, A2G96_24015), as in step 1 of module M00530.
* Alternative to step 1: Nitrate => Nitrite. Reaction R03071 (A2G96_24020), as in step 1 of module M00530.
(2) Nitrite <=> Nitric oxide. Nitric oxide + H2O + Ferricytochrome c <=> Nitrite + Ferrocytochrome c + H+ (R00783, EC 1.7.2.1). Catalysed by nitrite reductase (NO-forming) / hydroxylamine reductase: A2G96_29525. Alternatively: Nitric oxide + H2O + Oxidized azurin <=> Nitrite + Reduced azurin + H+ (R00785, EC 1.7.2.1). Catalysed by nitrite reductase (NO-forming) / hydroxylamine reductase: A2G96_29525.
(3) Nitric oxide <=> Nitrous oxide. Reaction R00294. No gene is listed for this step.
(4) Nitrous oxide <=> Nitrogen. Nitrogen + 2 Ferricytochrome c + H2O <=> Nitrous oxide + 2 Ferrocytochrome c + 2 H+ (R02804, EC 1.7.2.4). Catalysed by nitrous-oxide reductase: A2G96_06610.

Benzoate degradation, cyclohexanecarboxylic acid =>pimeloyl-CoA (module M00540, partly present)
(1) Cyclohexane-1-carboxylate <=> Cyclohexane-1-carbonyl-CoA. Cyclohexane-1-carboxylate + CoA + ATP <=> Cyclohexane-1-carbonyl-CoA + AMP + Diphosphate (R05620, EC 6.2.1.-). Catalysed by cyclohexanecarboxylate-CoA ligase: A2G96_25150.
(2) Cyclohexane-1-carbonyl-CoA <=> Cyclohex-1-ene-1-carbonyl-CoA. Cyclohexane-1-carbonyl-CoA + Acceptor <=> Cyclohex-1-ene-1-carbonyl-CoA + Reduced acceptor (R05619, EC 1.3.-.-). Catalysed by cyclohexanecarboxyl-CoA dehydrogenase: A2G96_25145.
(3) Cyclohex-1-ene-1-carbonyl-CoA <=> 2-Hydroxycyclohexane-1-carbonyl-CoA. Reaction R05600. No gene is listed for this step.
(4) 2-Hydroxycyclohexane-1-carbonyl-CoA <=> 2-Oxocyclohexane-1-carbonyl-CoA. 2-Hydroxycyclohexane-1-carbonyl-CoA + NAD+ <=> 2-Oxocyclohexane-1-carbonyl-CoA + NADH + H+ (R05582, EC 1.1.1.-). Catalysed by 2-hydroxycyclohexanecarboxyl-CoA dehydrogenase: A2G96_25135.
(5) 2-Oxocyclohexane-1-carbonyl-CoA <=> Pimeloyl-CoA. 2-Oxocyclohexane-1-carbonyl-CoA + H2O <=> Pimeloyl-CoA (R05592, EC 3.1.2.-). Catalysed by 2-ketocyclohexanecarboxyl-CoA hydrolase: A2G96_25140.

Assimilatory sulfate reduction, sulfate => H2S (module M00176, partly present)
(1) Sulfate <=> Adenylyl sulfate. ATP + Sulfate <=> Diphosphate + Adenylyl sulfate (R00529, EC 2.7.7.4). Catalysed by sulfate adenylyltransferase subunit 1: A2G96_18715; sulfate adenylyltransferase subunit 2: A2G96_18720.
(2) Adenylyl sulfate <=> 3'-Phosphoadenylyl sulfate. Reaction R00509. No gene is listed for this step.
(3) 3'-Phosphoadenylyl sulfate <=> Sulfite. Thioredoxin + 3'-Phosphoadenylyl sulfate <=> Thioredoxin disulfide + Sulfite + Adenosine 3',5'-bisphosphate (R02021, EC 1.8.4.8). Catalysed by phosphoadenosine phosphosulfate reductase: A2G96_18725.
(4) Sulfite <=> Hydrogen sulfide. Hydrogen sulfide + 3 NADP+ + 3 H2O <=> Sulfite + 3 NADPH + 3 H+ (R00858, EC 1.8.1.2). Catalysed by sulfite reductase (NADPH) flavoprotein alpha-component: A2G96_30740; sulfite reductase (NADPH) hemoprotein beta-component: A2G96_18735.

Catechol ortho-cleavage, catechol => 3-oxoadipate (module M00568, partly present)
(1) Catechol <=> cis,cis-Muconate. Catechol + Oxygen <=> cis,cis-Muconate (R00817, EC 1.13.11.1). Catalysed by catechol 1,2-dioxygenase: A2G96_30650.
(2) cis,cis-Muconate <=> (S)-5-Oxo-2,5-dihydrofuran-2-acetate. Reaction R06989. No gene is listed for this step.
(3) (S)-5-Oxo-2,5-dihydrofuran-2-acetate <=> 2-Oxo-2,3-dihydrofuran-5-acetate (R06990, EC 5.3.3.4). Catalysed by muconolactone D-isomerase: A2G96_25435.
(4) 2-Oxo-2,3-dihydrofuran-5-acetate <=> 3-Oxoadipate. 2-Oxo-2,3-dihydrofuran-5-acetate + H2O <=> 3-Oxoadipate (R02991, EC 3.1.1.24). Catalysed by 3-oxoadipate enol-lactonase: A2G96_01820, A2G96_25440; 3-oxoadipate enol-lactonase / 4-carboxymuconolactone decarboxylase: A2G96_28865.

Dimethylsulfoniopropionate (DMSP) degradation, demethylation pathway, DMSP => methanethiol (module M00990, partly present)
(1) S,S-Dimethyl-beta-propiothetin <=> 3-(Methylthio)propanoate. Reaction R10333. No gene is listed for this step.
(2) 3-(Methylthio)propanoate <=> 3-(Methylthio)propanoyl-CoA. ATP + 3-(Methylthio)propanoate + CoA <=> AMP + Diphosphate + 3-(Methylthio)propanoyl-CoA (R10820, EC 6.2.1.44). Catalysed by 3-(methylthio)propionyl---CoA ligase: A2G96_10750, A2G96_26925.
(3) 3-(Methylthio)propanoyl-CoA <=> 3-(Methylthio)acryloyl-CoA. 3-(Methylthio)propanoyl-CoA + Acceptor <=> 3-(Methylthio)acryloyl-CoA + Reduced acceptor (R11130, EC 1.3.99.41). Catalysed by 3-(methylsulfanyl)propanoyl-CoA dehydrogenase: A2G96_03410, A2G96_05185, A2G96_30370, A2G96_30395.
(4) 3-(Methylthio)acryloyl-CoA <=> Methanethiol + Acetaldehyde. Reaction R10936. No gene is listed for this step.

Further reactions
* Acetyl-CoA <=> Malonyl-CoA. ATP + Acetyl-CoA + HCO3- <=> ADP + Orthophosphate + Malonyl-CoA (R00742, EC 6.4.1.2). Catalysed by acetyl-CoA carboxylase, biotin carboxylase subunit: A2G96_19710; acetyl-CoA carboxylase carboxyl transferase subunit alpha: A2G96_07130; acetyl-CoA carboxylase carboxyl transferase subunit beta: A2G96_16290; acetyl-CoA carboxylase biotin carboxyl carrier protein: A2G96_19705.
* 3-Hydroxypropionyl-CoA <=> Propenoyl-CoA. 3-Hydroxypropionyl-CoA <=> Propenoyl-CoA + H2O (R03045, EC 4.2.1.17). Catalysed by enoyl-CoA hydratase: A2G96_20335.
* Propenoyl-CoA <=> Propanoyl-CoA. Propanoyl-CoA + NADP+ <=> Propenoyl-CoA + NADPH + H+ (R00919, EC 1.3.1.-). Catalysed by acrylyl-CoA reductase (NADPH): A2G96_20455.
* 3-Methylfumaryl-CoA <=> (3S)-Citramalyl-CoA. 3-Methylfumaryl-CoA + H2O <=> (3S)-Citramalyl-CoA (R09282, EC 4.2.1.153). Catalysed by 3-methylfumaryl-CoA hydratase: A2G96_23445.
* Crotonoyl-CoA <=> (S)-3-Hydroxybutanoyl-CoA. (S)-3-Hydroxybutanoyl-CoA <=> Crotonoyl-CoA + H2O (R03026, EC 4.2.1.17). Catalysed by enoyl-CoA hydratase: A2G96_20335.
